A KEGG organism pathway
Organism: Methanosarcina barkeri Wiesmoor (Prokaryotes > Archaea > Methanobacteriota > Methanosarcina)
The steps and any description are KEGG's general ones. This genome's genes are matched to them by orthology.

[Reaction sequence 1 (genes listed for only part of it)]
(1) Glycine + NAD+ => ADP-5-ethyl-4-methylthiazole-2-carboxylate. NAD+ + Glycine + Hydrogen sulfide <=> Nicotinamide + ADP-5-ethyl-4-methylthiazole-2-carboxylate + 3 H2O (R12026, EC 2.4.2.59). Catalysed by sulfide-dependent adenosine diphosphate thiazole synthase: MSBRW_2643.
(2) ADP-5-ethyl-4-methylthiazole-2-carboxylate => 2-(2-Carboxy-4-methylthiazol-5-yl)ethyl phosphate. Reaction R10711. No gene is listed for this step.
(3) New starting compound: Aminoimidazole ribotide => 4-Amino-2-methyl-5-(phosphooxymethyl)pyrimidine. Aminoimidazole ribotide + S-Adenosyl-L-methionine <=> 4-Amino-2-methyl-5-(phosphooxymethyl)pyrimidine + 5'-Deoxyadenosine + L-Methionine + Formate + CO (R03472, EC 4.1.99.17). Catalysed by phosphomethylpyrimidine synthase: MSBRW_0406, MSBRW_2613.
(4) 4-Amino-2-methyl-5-(phosphooxymethyl)pyrimidine => 4-Amino-5-hydroxymethyl-2-methylpyrimidine diphosphate. ATP + 4-Amino-2-methyl-5-(phosphooxymethyl)pyrimidine <=> ADP + 4-Amino-5-hydroxymethyl-2-methylpyrimidine diphosphate (R04509, EC 2.7.4.7). Catalysed by hydroxymethylpyrimidine kinase / phosphomethylpyrimidine kinase / thiamine-phosphate diphosphorylase: MSBRW_1232.
(5) 4-Amino-5-hydroxymethyl-2-methylpyrimidine diphosphate + 2-(2-Carboxy-4-methylthiazol-5-yl)ethyl phosphate => Thiamin monophosphate. 4-Amino-5-hydroxymethyl-2-methylpyrimidine diphosphate + 2-(2-Carboxy-4-methylthiazol-5-yl)ethyl phosphate <=> Thiamin monophosphate + Diphosphate + CO2 (R10712, EC 2.5.1.3). Catalysed by thiamine-phosphate pyrophosphorylase: MSBRW_1413; hydroxymethylpyrimidine kinase / phosphomethylpyrimidine kinase / thiamine-phosphate diphosphorylase: MSBRW_1232; thiamine-phosphate diphosphorylase: MSBRW_1493.
(6) Thiamin monophosphate => Thiamin diphosphate. ATP + Thiamin monophosphate <=> ADP + Thiamin diphosphate (R00617, EC 2.7.4.16). Catalysed by thiamine-monophosphate kinase: MSBRW_3686.

[Reaction sequence 2]
(1) 5-(2-Hydroxyethyl)-4-methylthiazole => 4-Methyl-5-(2-phosphooxyethyl)thiazole. ATP + 5-(2-Hydroxyethyl)-4-methylthiazole <=> ADP + 4-Methyl-5-(2-phosphooxyethyl)thiazole (R04448, EC 2.7.1.50). Catalysed by hydroxyethylthiazole kinase: MSBRW_1412.
(2) New starting compound: 4-Amino-5-hydroxymethyl-2-methylpyrimidine => 4-Amino-2-methyl-5-(phosphooxymethyl)pyrimidine. ATP + 4-Amino-5-hydroxymethyl-2-methylpyrimidine <=> ADP + 4-Amino-2-methyl-5-(phosphooxymethyl)pyrimidine (R03471, EC 2.7.1.49). Catalysed by hydroxymethylpyrimidine kinase / phosphomethylpyrimidine kinase / thiamine-phosphate diphosphorylase: MSBRW_1232.
(3) 4-Amino-2-methyl-5-(phosphooxymethyl)pyrimidine => 4-Amino-5-hydroxymethyl-2-methylpyrimidine diphosphate. Reaction R04509 (MSBRW_1232), as in step 4 of reaction sequence 1.
(4) 4-Amino-5-hydroxymethyl-2-methylpyrimidine diphosphate + 4-Methyl-5-(2-phosphooxyethyl)thiazole => Thiamin monophosphate. 4-Amino-5-hydroxymethyl-2-methylpyrimidine diphosphate + 4-Methyl-5-(2-phosphooxyethyl)thiazole <=> Diphosphate + Thiamin monophosphate (R03223, EC 2.5.1.3). Catalysed by thiamine-phosphate pyrophosphorylase: MSBRW_1413; hydroxymethylpyrimidine kinase / phosphomethylpyrimidine kinase / thiamine-phosphate diphosphorylase: MSBRW_1232; thiamine-phosphate diphosphorylase: MSBRW_1493.

[Further reactions]
* Adenylyl-[sulfur-carrier protein] => Thiocarboxy-[sulfur-carrier protein]. [Enzyme]-S-sulfanylcysteine + Adenylyl-[sulfur-carrier protein] + Reduced acceptor <=> AMP + Thiocarboxy-[sulfur-carrier protein] + [Enzyme]-cysteine + Acceptor (R07461, EC 2.8.1.4). Catalysed by tRNA uracil 4-sulfurtransferase: MSBRW_0987.
* Thiamin monophosphate => Thiamine. Thiamin monophosphate + H2O <=> Thiamine + Orthophosphate (R02135, EC 3.1.3.1, 3.1.3.100). Catalysed by alkaline phosphatase: MSBRW_3493; ribosome biogenesis GTPase / thiamine phosphate phosphatase: MSBRW_2004.
* Thiamin diphosphate => Thiamin monophosphate. Thiamin diphosphate + H2O <=> Thiamin monophosphate + Orthophosphate (R00615, EC 3.6.1.15, 3.6.1.-). Catalysed by nucleoside-triphosphatase: MSBRW_1680; ribosome biogenesis GTPase / thiamine phosphate phosphatase: MSBRW_2004.
* Thiamin diphosphate => Thiamin triphosphate. Thiamin diphosphate + ADP <=> Thiamin triphosphate + AMP (R11319, EC 2.7.4.3). Catalysed by adenylate kinase: MSBRW_0910.
* [Enzyme]-cysteine + L-Cysteine => [Enzyme]-S-sulfanylcysteine. [Enzyme]-cysteine + L-Cysteine <=> [Enzyme]-S-sulfanylcysteine + L-Alanine (R07460, EC 2.8.1.7). Catalysed by cysteine desulfurase: MSBRW_1534, MSBRW_2324, MSBRW_3000.

[Compounds on the reference map, across all species]
NAD+; Pyridoxal phosphate; Pyruvate; Glycine; Thiamin diphosphate; L-Tyrosine; L-Cysteine; D-Glyceraldehyde 3-phosphate; Thiamine; Thiamin monophosphate; 4-Amino-5-hydroxymethyl-2-methylpyrimidine; Thiamine acetic acid; Thiamin triphosphate; Aminoimidazole ribotide; 5-(2-Hydroxyethyl)-4-methylthiazole; 4-Methyl-5-(2-phosphooxyethyl)thiazole; 4-Amino-2-methyl-5-(phosphooxymethyl)pyrimidine; 4-Amino-5-hydroxymethyl-2-methylpyrimidine diphosphate; Thiamine aldehyde; 1-Deoxy-D-xylulose 5-phosphate; Iminoglycine; Sulfur-carrier protein; [Enzyme]-cysteine; [Enzyme]-S-sulfanylcysteine; Adenylyl-[sulfur-carrier protein]; Thiocarboxy-[sulfur-carrier protein]; N-Formyl-4-amino-5-aminomethyl-2-methylpyrimidine; 2-[(2R,5Z)-2-Carboxy-4-methylthiazol-5(2H)-ylidene]ethyl phosphate; 2-(2-Carboxy-4-methylthiazol-5-yl)ethyl phosphate; 4-Amino-5-aminomethyl-2-methylpyrimidine; ADP-5-ethyl-4-methylthiazole-2-carboxylate

The pathway described above: Thiamine metabolism - Methanosarcina barkeri Wiesmoor
KEGG pathway mbw00730
Class: Metabolism > Metabolism of cofactors and vitamins

[Modules complete in this genome]
* Thiamine biosynthesis, archaea, AIR (+ NAD+) => TMP/TPP (M00896)
* Thiamine salvage pathway, HMP/HET => TMP (M00899)

[Related pathways]
* Glycolysis / Gluconeogenesis; Purine metabolism; Glycine, serine and threonine metabolism; Cysteine and methionine metabolism; Phenylalanine, tyrosine and tryptophan biosynthesis; Vitamin B6 metabolism
